Cardiolipin Biosynthesis CL(a-13:0/i-14:0/21:0/i-21:0) (SMP0498167)

Organism: Mus musculus
Category: Metabolite Pathway / Metabolic

Description
Cardiolipin (CL) is an important component of the inner mitochondrial membrane where it constitutes about 20% of the total lipid composition. It is essential for the optimal function of numerous enzymes that are involved in mitochondrial energy metabolism (Wikipedia). Cardiolipin biosynthesis occurs mainly in the mitochondria, but there also exists an alternative synthesis route for CDP-diacylglycerol that takes place in the endoplasmic reticulum. This second route may supplement this pathway. All membrane-localized enzymes are coloured dark green in the image. First, dihydroxyacetone phosphate (or glycerone phosphate) from glycolysis is used by the cytosolic enzyme glycerol-3-phosphate dehydrogenase [NAD(+)] to synthesize sn-glycerol 3-phosphate. Second, the mitochondrial outer membrane enzyme glycerol-3-phosphate acyltransferase esterifies an acyl-group to the sn-1 position of sn-glycerol 3-phosphate to form 1-acyl-sn-glycerol 3-phosphate (lysophosphatidic acid or LPA). Third, the enzyme 1-acyl-sn-glycerol-3-phosphate acyltransferase converts LPA into phosphatidic acid (PA or 1,2-diacyl-sn-glycerol 3-phosphate) by esterifying an acyl-group to the sn-2 position of the glycerol backbone. PA is then transferred to the inner mitochondrial membrane to continue cardiolipin synthesis. Fourth, magnesium-dependent phosphatidate cytidylyltransferase catalyzes the conversion of PA into CDP-diacylglycerol. Fifth, CDP-diacylglycerol--glycerol-3-phosphate 3-phosphatidyltransferase synthesizes phosphatidylglycerophosphate (PGP). Sixth, phosphatidylglycerophosphatase and protein-tyrosine phosphatase dephosphorylates PGP to form phosphatidylglycerol (PG). Last, cardiolipin synthase catalyzes the synthesis of cardiolipin by transferring a phosphatidyl group from a second CDP-diacylglycerol to PG. It requires a divalent metal cation cofactor.

Reactions among these elements
1. Dihydroxyacetone phosphate + NADH => Glycerol 3-phosphate + NAD; enzyme: Glycerol-3-phosphate dehydrogenase [NAD(+)], cytoplasmic (Gpd1)
2. Anteisotridecanoyl-CoA + Glycerol 3-phosphate => Coenzyme A + LysoPA(a-13:0/0:0); enzyme: Glycerol-3-phosphate acyltransferase
3. LysoPA(a-13:0/0:0) + Isotetradecanoyl-CoA => PA(a-13:0/i-14:0) + Coenzyme A; enzyme: 1-Acyl-sn-glycerol-3-phosphate acyltransferase epsilon
4. Cytidine triphosphate + PA(a-13:0/i-14:0) => Pyrophosphate + CDP-DG(a-13:0/i-14:0); enzyme: Phosphatidate cytidylyltransferase 2
5. CDP-DG(a-13:0/i-14:0) + Glycerol 3-phosphate => PGP(a-13:0/i-14:0) + Cytidine monophosphate; enzyme: CDP-diacylglycerol--glycerol-3-phosphate 3-phosphatidyltransferase, mitochondrial

Proteins
Glycerol-3-phosphate dehydrogenase [NAD(+)], cytoplasmic (Gpd1, P13707); Glycerol-3-phosphate dehydrogenase [NAD(+)], cytoplasmic (Gpd1, Q5DTS5); 1-Acyl-sn-glycerol-3-phosphate acyltransferase epsilon (Agpat5, Q9D1E8); 1-acyl-sn-glycerol-3-phosphate acyltransferase epsilon (Agpat5, Q8CGN6); Phosphatidate cytidylyltransferase 2 (Cds2, Q99L43); Phosphatidate cytidylyltransferase 2 (Cds2, Q6NSU1); CDP-diacylglycerol--glycerol-3-phosphate 3-phosphatidyltransferase, mitochondrial (Pgs1, Q8BHF7); CDP-diacylglycerol--glycerol-3-phosphate 3-phosphatidyltransferase, mitochondrial (Pgs1, Q8R4R7); Phosphatidylglycerophosphatase and protein-tyrosine phosphatase 1 (Ptpmt1, Q66GT5); Phosphatidylglycerophosphatase and protein-tyrosine phosphatase 1 (Ptpmt1, Q9D622); Glycerol-3-phosphate acyltransferase; Cardiolipin synthase

Genes in the diagram
Gpam, Crls1

Metabolites
Anteisotridecanoyl-CoA; CDP-DG(a-13:0/i-14:0); Coenzyme A; Cytidine monophosphate; Cytidine triphosphate; Dihydroxyacetone phosphate; Glycerol 3-phosphate; Hydrogen Ion; Isotetradecanoyl-CoA; LysoPA(a-13:0/0:0); NAD; NADH; PA(a-13:0/i-14:0); PG(16:0/16:0); PGP(a-13:0/i-14:0); Phosphate; Pyrophosphate; Water

References
PMID 3027100, PMID 3755721, PMID 3015943, PMID 1721057, PMID 16682971, PMID 16141072